# Valine, leucine and isoleucine degradation - Klebsiella michiganensis M1
KEGG pathway kom00280
Organism: Klebsiella michiganensis M1 (Prokaryotes > Bacteria > Enterobacteria > Klebsiella)
Genes are placed on KEGG's reference pathway by orthology. The organism may not use every step.
Class: Metabolism > Amino acid metabolism

Reactions:
* L-Leucine <=> 4-Methyl-2-oxopentanoate. L-Leucine + 2-Oxoglutarate <=> 4-Methyl-2-oxopentanoate + L-Glutamate (R01090, EC 2.6.1.42). Catalysed by branched-chain amino acid aminotransferase: HR38_29705, HR38_06035, HR38_15035.
* Enzyme N6-(dihydrolipoyl)lysine => Enzyme N6-(lipoyl)lysine. Enzyme N6-(dihydrolipoyl)lysine + NAD+ <=> Enzyme N6-(lipoyl)lysine + NADH + H+ (R07618, EC 1.8.1.4). Catalysed by dihydrolipoyl dehydrogenase: HR38_09785, HR38_18775.
* (R)-Methylmalonyl-CoA <=> Succinyl-CoA (R00833, EC 5.4.99.2). Catalysed by methylmalonyl-CoA mutase: HR38_00910.
* 2-Methylbut-2-enoyl-CoA => (2S,3S)-3-Hydroxy-2-methylbutanoyl-CoA. (2S,3S)-3-Hydroxy-2-methylbutanoyl-CoA <=> 2-Methylbut-2-enoyl-CoA + H2O (R04204, EC 4.2.1.17). Catalysed by enoyl-CoA hydratase: HR38_17775; 3-hydroxyacyl-CoA dehydrogenase / enoyl-CoA hydratase / 3-hydroxybutyryl-CoA epimerase: fadJ (HR38_24785); 3-hydroxyacyl-CoA dehydrogenase / enoyl-CoA hydratase / 3-hydroxybutyryl-CoA epimerase / enoyl-CoA isomerase: fadB (HR38_06440).
* (2S,3S)-3-Hydroxy-2-methylbutanoyl-CoA <=> 2-Methylacetoacetyl-CoA. (2S,3S)-3-Hydroxy-2-methylbutanoyl-CoA + NAD+ <=> 2-Methylacetoacetyl-CoA + NADH + H+ (R04203, EC 1.1.1.35). Catalysed by 3-hydroxyacyl-CoA dehydrogenase / enoyl-CoA hydratase / 3-hydroxybutyryl-CoA epimerase: fadJ; 3-hydroxyacyl-CoA dehydrogenase / enoyl-CoA hydratase / 3-hydroxybutyryl-CoA epimerase / enoyl-CoA isomerase: fadB.
* 2-Methylacetoacetyl-CoA => Propanoyl-CoA + Acetyl-CoA. Propanoyl-CoA + Acetyl-CoA <=> CoA + 2-Methylacetoacetyl-CoA (R00927, EC 2.3.1.16). Catalysed by acetyl-CoA acyltransferase: fadA (HR38_06435).
* Acetyl-CoA <=> Acetoacetyl-CoA. 2 Acetyl-CoA <=> CoA + Acetoacetyl-CoA (R00238, EC 2.3.1.16, 2.3.1.9). Catalysed by acetyl-CoA C-acetyltransferase: HR38_00255, HR38_00485; acetyl-CoA acyltransferase: fadA.
* 2-Methylprop-2-enoyl-CoA => (S)-3-Hydroxyisobutyryl-CoA. 2-Methylprop-2-enoyl-CoA + H2O <=> (S)-3-Hydroxyisobutyryl-CoA (R04224, EC 4.2.1.17). Catalysed by enoyl-CoA hydratase: HR38_17775; 3-hydroxyacyl-CoA dehydrogenase / enoyl-CoA hydratase / 3-hydroxybutyryl-CoA epimerase: fadJ; 3-hydroxyacyl-CoA dehydrogenase / enoyl-CoA hydratase / 3-hydroxybutyryl-CoA epimerase / enoyl-CoA isomerase: fadB.
* 3-Methylcrotonyl-CoA <=> 3-Hydroxyisovaleryl-CoA. 3-Hydroxyisovaleryl-CoA <=> 3-Methylcrotonyl-CoA + H2O (R04137, EC 4.2.1.17). Catalysed by enoyl-CoA hydratase: HR38_17775; 3-hydroxyacyl-CoA dehydrogenase / enoyl-CoA hydratase / 3-hydroxybutyryl-CoA epimerase: fadJ; 3-hydroxyacyl-CoA dehydrogenase / enoyl-CoA hydratase / 3-hydroxybutyryl-CoA epimerase / enoyl-CoA isomerase: fadB.
* L-Valine <=> 3-Methyl-2-oxobutanoic acid. L-Valine + 2-Oxoglutarate <=> 3-Methyl-2-oxobutanoic acid + L-Glutamate (R01214, EC 2.6.1.42). Catalysed by branched-chain amino acid aminotransferase: HR38_29705, HR38_06035, HR38_15035.
* 2-Methyl-3-oxopropanoate => Propanoyl-CoA. 2-Methyl-3-oxopropanoate + CoA + NAD+ <=> Propanoyl-CoA + CO2 + NADH + H+ (R00922, EC 1.2.1.27). Catalysed by malonate-semialdehyde dehydrogenase (acetylating) / methylmalonate-semialdehyde dehydrogenase: HR38_07850.
* L-Isoleucine <=> (S)-3-Methyl-2-oxopentanoic acid. L-Isoleucine + 2-Oxoglutarate <=> (S)-3-Methyl-2-oxopentanoic acid + L-Glutamate (R02199, EC 2.6.1.42). Catalysed by branched-chain amino acid aminotransferase: HR38_29705, HR38_06035, HR38_15035.
